One subsystem of 2702.463 (emmamglass/bacterialvaginosis_interactions), a genome-scale metabolic model of Gardnerella vaginalis: 3 reactions and 5 genes.
The model file names no subsystems; reactions are grouped by the subsystem or pathway that their identifiers have in BiGG, VMH, KEGG or MetaCyc, so a group may be only a fragment of its pathway.
The model names genes by KEGG entries, such as bad:BAD_1085. These are probably homologs, not this organism's own genes.

- meso-2,6-Diaminopimelate + UDP-N-acetylmuramoyl-L-alanyl-D-glutamate + ATP -> UDP-N-acetylmuramoyl-L-alanyl-D-gamma-glutamyl-meso-2-6-diaminopimelate + ADP + Phosphate + H+ in the cytosol. Udp-N-Acetylmuramoyl-L-Alanyl-D-Glutamate:(L)-Meso-2,6-Diaminoheptanedioate Gamma-Ligase (Adp-Forming) (EC 6.3.2.13), encoded by bad:BAD_1085 or sanw:G7063_06460.
- Ala-Ala + UDP-N-acetylmuramoyl-L-alanyl-D-gamma-glutamyl-meso-2-6-diaminopimelate + ATP <-> UDP-N-acetylmuramoyl-L-alanyl-D-glutamyl-6-carboxy-L-lysyl-D-alanyl- D-alanine + ADP + Phosphate + H+ in the cytosol. UDP-N-acetylmuramoyl-L-alanyl-D-glutamyl-meso-2,6-diaminopimeloyl-D-alanyl-D-alanine synthetase (EC 6.3.2.10, 6.3.2.15), encoded by slac:SKTS_14590 or gvh:HMPREF9231_1087.
- N-Succinyl-L-2,6-diaminopimelate + H2O <-> LL-2,6-Diaminopimelate + Succinate in the cytosol. N-Succinyl-LL-2,6-diaminoheptanedioate amidohydrolase (EC 3.5.1.18), encoded by sgo:SGO_0459.

Genes: slac:SKTS_14590, gvh:HMPREF9231_1087, bad:BAD_1085, sanw:G7063_06460, sgo:SGO_0459

Subsystem: Lysine biosynthesis